Geraniol degradation in Ligilactobacillus salivarius
Subsystem of Lactobacillus salivarius strain L21 (Tjmoutinho/Lactobacillus), a genome-scale metabolic model of Ligilactobacillus salivarius. It holds 5 reactions and 3 genes.
The model file names no subsystems; reactions are grouped by the subsystem or pathway that their identifiers have in BiGG, VMH, KEGG or MetaCyc, so a group may be only a fragment of its pathway.

reaction | equation | compartment | EC | gene rule | PMID
rxn07875 | H2O + NAD + Geranial <=> NADH + 2 H+ + Geranic acid | cytosol | 1.2.1.-, 1.2.1.86 | 1624__SBML_DOT3SBML_DOT__peg_._1881 | -
3-hydroxy-3-(4-methylpent-3-en-1-yl)glutaryl-CoA acetate-lyase (7-methyl-3-oxooct-6-enoyl-CoA-forming) | 3-Hydroxy-3-(4-methylpent-3-en-1-yl)glutaryl-CoA <=> Acetate + 7-Methyl-3-oxo-6-octenoyl-CoA | cytosol | 4.1.3.26, 4.1.3.4 | 1624__SBML_DOT3SBML_DOT__peg_._1640 | -
rxn07876 | H2O + NAD + (R)-(+)-Citronellal <=> NADH + 2 H+ + Citronellate | cytosol | 1.2.1.- | 1624__SBML_DOT3SBML_DOT__peg_._1881 | -
rxn07885 | H2O + NAD + (S)-(-)-Citronellal <=> NADH + 2 H+ + Citronellate | cytosol | 1.2.1.- | 1624__SBML_DOT3SBML_DOT__peg_._1881 | -
3-hydroxy-5-methylhex-4-enoyl-CoA:NAD+ oxidoreductase | NAD + 3-Hydroxy-5-methylhex-4-enoyl-CoA <=> NADH + H+ + 5-Methyl-3-oxo-4-hexenoyl-CoA | cytosol | 1.1.1.35 | 1624__SBML_DOT3SBML_DOT__peg_._1768 | -